# Metabolic pathways - Paramagnetospirillum magneticum (part 1 of 7)
KEGG pathway mag01100
Organism: Paramagnetospirillum magneticum (Prokaryotes > Bacteria > Alphaproteobacteria > Paramagnetospirillum)
The steps and any description are KEGG's general ones. This genome's genes are matched to them by orthology.
Class: Pathway map

Fatty acid biosynthesis, elongation (module M00083, complete in this genome)
1. Acetyl-[acyl-carrier protein] + Malonyl-[acyl-carrier protein] <=> Acetoacetyl-[acp]. Acetyl-[acyl-carrier protein] + Malonyl-[acyl-carrier protein] <=> Acetoacetyl-[acp] + CO2 + Acyl-carrier protein (R04355, EC 2.3.1.179). Catalysed by 3-oxoacyl-[acyl-carrier-protein] synthase II: amb2108.
2. Acetoacetyl-[acp] <=> (3R)-3-Hydroxybutanoyl-[acyl-carrier protein]. (3R)-3-Hydroxybutanoyl-[acyl-carrier protein] + NADP+ <=> Acetoacetyl-[acp] + NADPH + H+ (R04533, EC 1.1.1.100). Catalysed by 3-oxoacyl-[acyl-carrier protein] reductase: amb2106, amb2150, amb2842.
3. (3R)-3-Hydroxybutanoyl-[acyl-carrier protein] <=> But-2-enoyl-[acyl-carrier protein]. (3R)-3-Hydroxybutanoyl-[acyl-carrier protein] <=> But-2-enoyl-[acyl-carrier protein] + H2O (R04428, EC 4.2.1.59). Catalysed by 3-hydroxyacyl-[acyl-carrier-protein] dehydratase: amb2487.
4. But-2-enoyl-[acyl-carrier protein] <=> Butyryl-[acp]. Butyryl-[acp] + NAD+ <=> But-2-enoyl-[acyl-carrier protein] + NADH + H+ (R04429, EC 1.3.1.9). Catalysed by enoyl-[acyl-carrier protein] reductase I: amb1591, amb4226; enoyl-[acyl-carrier protein] reductase II: amb1613. Alternatively: Butyryl-[acp] + NADP+ <=> But-2-enoyl-[acyl-carrier protein] + NADPH + H+ (R04430, EC 1.3.1.10). Catalysed by enoyl-[acyl-carrier protein] reductase I: amb1591, amb4226.
5. Butyryl-[acp] + Malonyl-[acyl-carrier protein] <=> 3-Oxohexanoyl-[acp]. Butyryl-[acp] + Malonyl-[acyl-carrier protein] <=> 3-Oxohexanoyl-[acp] + CO2 + Acyl-carrier protein (R04952, EC 2.3.1.179). Catalysed by 3-oxoacyl-[acyl-carrier-protein] synthase II: amb2108.
6. 3-Oxohexanoyl-[acp] <=> (3R)-3-Hydroxyhexanoyl-[acyl-carrier protein]. (3R)-3-Hydroxyhexanoyl-[acyl-carrier protein] + NADP+ <=> 3-Oxohexanoyl-[acp] + NADPH + H+ (R04953, EC 1.1.1.100). Catalysed by 3-oxoacyl-[acyl-carrier protein] reductase: amb2106, amb2150, amb2842.
7. (3R)-3-Hydroxyhexanoyl-[acyl-carrier protein] <=> trans-Hex-2-enoyl-[acp]. (3R)-3-Hydroxyhexanoyl-[acyl-carrier protein] <=> trans-Hex-2-enoyl-[acp] + H2O (R04954, EC 4.2.1.59). Catalysed by 3-hydroxyacyl-[acyl-carrier-protein] dehydratase: amb2487.
8. trans-Hex-2-enoyl-[acp] <=> Hexanoyl-[acp]. Hexanoyl-[acp] + NAD+ <=> trans-Hex-2-enoyl-[acp] + NADH + H+ (R04955, EC 1.3.1.9). Catalysed by enoyl-[acyl-carrier protein] reductase I: amb1591, amb4226; enoyl-[acyl-carrier protein] reductase II: amb1613. Alternatively: Hexanoyl-[acp] + NADP+ <=> trans-Hex-2-enoyl-[acp] + NADPH + H+ (R04956, EC 1.3.1.10). Catalysed by enoyl-[acyl-carrier protein] reductase I: amb1591, amb4226.
9. Hexanoyl-[acp] + Malonyl-[acyl-carrier protein] <=> 3-Oxooctanoyl-[acp]. Hexanoyl-[acp] + Malonyl-[acyl-carrier protein] <=> 3-Oxooctanoyl-[acp] + CO2 + Acyl-carrier protein (R04957, EC 2.3.1.179). Catalysed by 3-oxoacyl-[acyl-carrier-protein] synthase II: amb2108.
10. 3-Oxooctanoyl-[acp] <=> (3R)-3-Hydroxyoctanoyl-[acyl-carrier protein]. (3R)-3-Hydroxyoctanoyl-[acyl-carrier protein] + NADP+ <=> 3-Oxooctanoyl-[acp] + NADPH + H+ (R04536, EC 1.1.1.100). Catalysed by 3-oxoacyl-[acyl-carrier protein] reductase: amb2106, amb2150, amb2842.
11. (3R)-3-Hydroxyoctanoyl-[acyl-carrier protein] <=> trans-Oct-2-enoyl-[acp]. (3R)-3-Hydroxyoctanoyl-[acyl-carrier protein] <=> trans-Oct-2-enoyl-[acp] + H2O (R04537, EC 4.2.1.59). Catalysed by 3-hydroxyacyl-[acyl-carrier-protein] dehydratase: amb2487.
12. trans-Oct-2-enoyl-[acp] <=> Octanoyl-[acp]. Octanoyl-[acp] + NAD+ <=> trans-Oct-2-enoyl-[acp] + NADH + H+ (R04958, EC 1.3.1.9). Catalysed by enoyl-[acyl-carrier protein] reductase I: amb1591, amb4226; enoyl-[acyl-carrier protein] reductase II: amb1613. Alternatively: Octanoyl-[acp] + NADP+ <=> trans-Oct-2-enoyl-[acp] + NADPH + H+ (R04959, EC 1.3.1.10). Catalysed by enoyl-[acyl-carrier protein] reductase I: amb1591, amb4226.
13. Octanoyl-[acp] + Malonyl-[acyl-carrier protein] <=> 3-Oxodecanoyl-[acp]. Octanoyl-[acp] + Malonyl-[acyl-carrier protein] <=> 3-Oxodecanoyl-[acp] + CO2 + Acyl-carrier protein (R04960, EC 2.3.1.179). Catalysed by 3-oxoacyl-[acyl-carrier-protein] synthase II: amb2108.
14. 3-Oxodecanoyl-[acp] <=> (3R)-3-Hydroxydecanoyl-[acyl-carrier protein]. (3R)-3-Hydroxydecanoyl-[acyl-carrier protein] + NADP+ <=> 3-Oxodecanoyl-[acp] + NADPH (R04534, EC 1.1.1.100). Catalysed by 3-oxoacyl-[acyl-carrier protein] reductase: amb2106, amb2150, amb2842.
15. (3R)-3-Hydroxydecanoyl-[acyl-carrier protein] <=> trans-Dec-2-enoyl-[acp]. (3R)-3-Hydroxydecanoyl-[acyl-carrier protein] <=> trans-Dec-2-enoyl-[acp] + H2O (R04535, EC 4.2.1.59). Catalysed by 3-hydroxyacyl-[acyl-carrier-protein] dehydratase: amb2487.
16. trans-Dec-2-enoyl-[acp] <=> Decanoyl-[acp]. Decanoyl-[acp] + NAD+ <=> trans-Dec-2-enoyl-[acp] + NADH + H+ (R04961, EC 1.3.1.9). Catalysed by enoyl-[acyl-carrier protein] reductase I: amb1591, amb4226; enoyl-[acyl-carrier protein] reductase II: amb1613. Alternatively: Decanoyl-[acp] + NADP+ <=> trans-Dec-2-enoyl-[acp] + NADPH + H+ (R04962, EC 1.3.1.10). Catalysed by enoyl-[acyl-carrier protein] reductase I: amb1591, amb4226.
17. Decanoyl-[acp] + Malonyl-[acyl-carrier protein] <=> 3-Oxododecanoyl-[acp]. Decanoyl-[acp] + Malonyl-[acyl-carrier protein] <=> 3-Oxododecanoyl-[acp] + CO2 + Acyl-carrier protein (R04963, EC 2.3.1.179). Catalysed by 3-oxoacyl-[acyl-carrier-protein] synthase II: amb2108.
18. 3-Oxododecanoyl-[acp] <=> (3R)-3-Hydroxydodecanoyl-[acyl-carrier protein]. (3R)-3-Hydroxydodecanoyl-[acyl-carrier protein] + NADP+ <=> 3-Oxododecanoyl-[acp] + NADPH + H+ (R04964, EC 1.1.1.100). Catalysed by 3-oxoacyl-[acyl-carrier protein] reductase: amb2106, amb2150, amb2842.
19. (3R)-3-Hydroxydodecanoyl-[acyl-carrier protein] <=> trans-Dodec-2-enoyl-[acp]. (3R)-3-Hydroxydodecanoyl-[acyl-carrier protein] <=> trans-Dodec-2-enoyl-[acp] + H2O (R04965, EC 4.2.1.59). Catalysed by 3-hydroxyacyl-[acyl-carrier-protein] dehydratase: amb2487.
20. trans-Dodec-2-enoyl-[acp] <=> Dodecanoyl-[acyl-carrier protein]. Dodecanoyl-[acyl-carrier protein] + NAD+ <=> trans-Dodec-2-enoyl-[acp] + NADH + H+ (R04724, EC 1.3.1.9). Catalysed by enoyl-[acyl-carrier protein] reductase I: amb1591, amb4226; enoyl-[acyl-carrier protein] reductase II: amb1613. Alternatively: Dodecanoyl-[acyl-carrier protein] + NADP+ <=> trans-Dodec-2-enoyl-[acp] + NADPH + H+ (R04725, EC 1.3.1.10). Catalysed by enoyl-[acyl-carrier protein] reductase I: amb1591, amb4226.
21. Dodecanoyl-[acyl-carrier protein] + Malonyl-[acyl-carrier protein] <=> 3-Oxotetradecanoyl-[acp]. Dodecanoyl-[acyl-carrier protein] + Malonyl-[acyl-carrier protein] <=> 3-Oxotetradecanoyl-[acp] + CO2 + Acyl-carrier protein (R04726, EC 2.3.1.179). Catalysed by 3-oxoacyl-[acyl-carrier-protein] synthase II: amb2108.
22. 3-Oxotetradecanoyl-[acp] <=> (3R)-3-Hydroxytetradecanoyl-[acyl-carrier protein]. (3R)-3-Hydroxytetradecanoyl-[acyl-carrier protein] + NADP+ <=> 3-Oxotetradecanoyl-[acp] + NADPH + H+ (R04566, EC 1.1.1.100). Catalysed by 3-oxoacyl-[acyl-carrier protein] reductase: amb2106, amb2150, amb2842.
23. (3R)-3-Hydroxytetradecanoyl-[acyl-carrier protein] <=> trans-Tetradec-2-enoyl-[acp]. (3R)-3-Hydroxytetradecanoyl-[acyl-carrier protein] <=> trans-Tetradec-2-enoyl-[acp] + H2O (R04568, EC 4.2.1.59). Catalysed by 3-hydroxyacyl-[acyl-carrier-protein] dehydratase: amb2487.
24. trans-Tetradec-2-enoyl-[acp] <=> Tetradecanoyl-[acp]. Tetradecanoyl-[acp] + NAD+ <=> trans-Tetradec-2-enoyl-[acp] + NADH + H+ (R04966, EC 1.3.1.9). Catalysed by enoyl-[acyl-carrier protein] reductase I: amb1591, amb4226; enoyl-[acyl-carrier protein] reductase II: amb1613. Alternatively: Tetradecanoyl-[acp] + NADP+ <=> trans-Tetradec-2-enoyl-[acp] + NADPH + H+ (R04967, EC 1.3.1.10). Catalysed by enoyl-[acyl-carrier protein] reductase I: amb1591, amb4226.
25. Tetradecanoyl-[acp] + Malonyl-[acyl-carrier protein] <=> 3-Oxohexadecanoyl-[acp]. Tetradecanoyl-[acp] + Malonyl-[acyl-carrier protein] <=> 3-Oxohexadecanoyl-[acp] + CO2 + Acyl-carrier protein (R04968, EC 2.3.1.179). Catalysed by 3-oxoacyl-[acyl-carrier-protein] synthase II: amb2108.
26. 3-Oxohexadecanoyl-[acp] <=> (3R)-3-Hydroxypalmitoyl-[acyl-carrier protein]. (3R)-3-Hydroxypalmitoyl-[acyl-carrier protein] + NADP+ <=> 3-Oxohexadecanoyl-[acp] + NADPH + H+ (R04543, EC 1.1.1.100). Catalysed by 3-oxoacyl-[acyl-carrier protein] reductase: amb2106, amb2150, amb2842.
27. (3R)-3-Hydroxypalmitoyl-[acyl-carrier protein] <=> trans-Hexadec-2-enoyl-[acp]. (3R)-3-Hydroxypalmitoyl-[acyl-carrier protein] <=> trans-Hexadec-2-enoyl-[acp] + H2O (R04544, EC 4.2.1.59). Catalysed by 3-hydroxyacyl-[acyl-carrier-protein] dehydratase: amb2487.
28. trans-Hexadec-2-enoyl-[acp] <=> Hexadecanoyl-[acp]. Hexadecanoyl-[acp] + NAD+ <=> trans-Hexadec-2-enoyl-[acp] + NADH + H+ (R04969, EC 1.3.1.9). Catalysed by enoyl-[acyl-carrier protein] reductase I: amb1591, amb4226; enoyl-[acyl-carrier protein] reductase II: amb1613. Alternatively: Hexadecanoyl-[acp] + NADP+ <=> trans-Hexadec-2-enoyl-[acp] + NADPH + H+ (R04970, EC 1.3.1.10). Catalysed by enoyl-[acyl-carrier protein] reductase I: amb1591, amb4226.

Citrate cycle (TCA cycle, Krebs cycle) (module M00009, complete in this genome)
1. Acetyl-CoA + Oxaloacetate <=> Citrate. Citrate + CoA <=> Acetyl-CoA + H2O + Oxaloacetate (R00351, EC 2.3.3.1). Catalysed by citrate synthase: amb2804.
2. Citrate <=> Isocitrate. Citrate <=> cis-Aconitate + H2O (R01325, EC 4.2.1.3). Catalysed by aconitate hydratase 2 / 2-methylisocitrate dehydratase: amb4400; aconitate hydratase A / 2-methylisocitrate dehydratase: amb3651. Then: Isocitrate <=> cis-Aconitate + H2O (R01900, EC 4.2.1.3). Catalysed by aconitate hydratase 2 / 2-methylisocitrate dehydratase: amb4400; aconitate hydratase A / 2-methylisocitrate dehydratase: amb3651. Alternatively: Citrate <=> Isocitrate (R01324, EC 4.2.1.3). Catalysed by aconitate hydratase 2 / 2-methylisocitrate dehydratase: amb4400; aconitate hydratase A / 2-methylisocitrate dehydratase: amb3651.
3. Isocitrate <=> 2-Oxoglutarate. Isocitrate + NADP+ <=> Oxalosuccinate + NADPH + H+ (R01899, EC 1.1.1.42). Catalysed by isocitrate dehydrogenase: amb0607, amb0608. Then: Oxalosuccinate <=> 2-Oxoglutarate + CO2 (R00268, EC 1.1.1.42). Catalysed by isocitrate dehydrogenase: amb0607, amb0608. Alternatively: Isocitrate + NADP+ <=> 2-Oxoglutarate + CO2 + NADPH + H+ (R00267, EC 1.1.1.42). Catalysed by isocitrate dehydrogenase: amb0607, amb0608.
4. 2-Oxoglutarate + Enzyme N6-(lipoyl)lysine => [Dihydrolipoyllysine-residue succinyltransferase] S-succinyldihydrolipoyllysine. 2-Oxoglutarate + Thiamin diphosphate <=> 3-Carboxy-1-hydroxypropyl-ThPP + CO2 (R00621, EC 1.2.4.2). Catalysed by 2-oxoglutarate dehydrogenase E1 component: amb3961. Then: 3-Carboxy-1-hydroxypropyl-ThPP + Enzyme N6-(lipoyl)lysine <=> [Dihydrolipoyllysine-residue succinyltransferase] S-succinyldihydrolipoyllysine + Thiamin diphosphate (R03316, EC 1.2.4.2). Catalysed by 2-oxoglutarate dehydrogenase E1 component: amb3961. Alternatively: 2-Oxoglutarate + Enzyme N6-(lipoyl)lysine <=> [Dihydrolipoyllysine-residue succinyltransferase] S-succinyldihydrolipoyllysine + CO2 (R01700, EC 1.2.4.2). Catalysed by 2-oxoglutarate dehydrogenase E1 component: amb3961.
5. [Dihydrolipoyllysine-residue succinyltransferase] S-succinyldihydrolipoyllysine => Succinyl-CoA + Enzyme N6-(dihydrolipoyl)lysine. Succinyl-CoA + Enzyme N6-(dihydrolipoyl)lysine <=> CoA + [Dihydrolipoyllysine-residue succinyltransferase] S-succinyldihydrolipoyllysine (R02570, EC 2.3.1.61). Catalysed by 2-oxoglutarate dehydrogenase E2 component (dihydrolipoamide succinyltransferase): amb3962.
6. Enzyme N6-(dihydrolipoyl)lysine <=> Enzyme N6-(lipoyl)lysine. Enzyme N6-(dihydrolipoyl)lysine + NAD+ <=> Enzyme N6-(lipoyl)lysine + NADH + H+ (R07618, EC 1.8.1.4). Catalysed by dihydrolipoyl dehydrogenase: amb2321, amb3963.
* Alternative to steps 4-5: 2-Oxoglutarate <=> Succinyl-CoA. 2 Reduced ferredoxin + Succinyl-CoA + CO2 + 2 H+ <=> 2 Oxidized ferredoxin + 2-Oxoglutarate + CoA (R01197, EC 1.2.7.11, 1.2.7.3). Catalysed by 2-oxoglutarate/2-oxoacid ferredoxin oxidoreductase subunit alpha: amb2145; 2-oxoglutarate/2-oxoacid ferredoxin oxidoreductase subunit beta: amb2146.
7. Succinyl-CoA <=> Succinate. ATP + Succinate + CoA <=> ADP + Orthophosphate + Succinyl-CoA (R00405, EC 6.2.1.5). Catalysed by succinyl-CoA synthetase alpha subunit: amb3959; succinyl-CoA synthetase beta subunit: amb3958. Alternatively: Succinyl-CoA + Acetate <=> Acetyl-CoA + Succinate (R10343, EC 2.8.3.18). Catalysed by succinyl-CoA:acetate CoA-transferase: amb1383.
8. Succinate <=> Fumarate. Quinone + Succinate <=> Hydroquinone + Fumarate (R02164, EC 1.3.5.1). Catalysed by succinate dehydrogenase flavoprotein subunit: amb3952; succinate dehydrogenase iron-sulfur subunit: amb3953; succinate dehydrogenase cytochrome b subunit: amb3950; succinate dehydrogenase membrane anchor subunit: amb3951.
9. Fumarate <=> (S)-Malate. (S)-Malate <=> Fumarate + H2O (R01082, EC 4.2.1.2). Catalysed by fumarate hydratase, class I: amb1331; fumarate hydratase, class II: amb3650.
10. (S)-Malate <=> Oxaloacetate. (S)-Malate + NAD+ <=> Oxaloacetate + NADH + H+ (R00342, EC 1.1.1.37). Catalysed by malate dehydrogenase: amb3957.

Reductive pentose phosphate cycle (Calvin cycle) (module M00165, complete in this genome)
1. CO2 + D-Ribulose 1,5-bisphosphate <=> 3-Phospho-D-glycerate. D-Ribulose 1,5-bisphosphate + CO2 + H2O <=> 2 3-Phospho-D-glycerate (R00024, EC 4.1.1.39). Catalysed by ribulose-bisphosphate carboxylase large chain: amb2696.
2. 3-Phospho-D-glycerate <=> 3-Phospho-D-glyceroyl phosphate. ATP + 3-Phospho-D-glycerate <=> ADP + 3-Phospho-D-glyceroyl phosphate (R01512, EC 2.7.2.3). Catalysed by phosphoglycerate kinase: amb0513.
3. 3-Phospho-D-glyceroyl phosphate <=> D-Glyceraldehyde 3-phosphate. D-Glyceraldehyde 3-phosphate + Orthophosphate + NAD+ <=> 3-Phospho-D-glyceroyl phosphate + NADH + H+ (R01061, EC 1.2.1.12). Catalysed by glyceraldehyde 3-phosphate dehydrogenase (phosphorylating): amb0512.
4. D-Glyceraldehyde 3-phosphate <=> Glycerone phosphate (R01015, EC 5.3.1.1). Catalysed by triosephosphate isomerase (TIM): amb1819.
5. D-Glyceraldehyde 3-phosphate + Glycerone phosphate <=> D-Fructose 1,6-bisphosphate. D-Fructose 1,6-bisphosphate <=> Glycerone phosphate + D-Glyceraldehyde 3-phosphate (R01068, EC 4.1.2.13). Catalysed by fructose-bisphosphate aldolase, class II: amb1380.
6. D-Fructose 1,6-bisphosphate <=> D-Fructose 6-phosphate. D-Fructose 1,6-bisphosphate + H2O <=> D-Fructose 6-phosphate + Orthophosphate (R00762, EC 3.1.3.11). Catalysed by fructose-1,6-bisphosphatase II: amb1382; fructose-1,6-bisphosphatase I: amb2661; fructose-1,6-bisphosphatase II / sedoheptulose-1,7-bisphosphatase: amb3729.
7. D-Fructose 6-phosphate + D-Glyceraldehyde 3-phosphate <=> D-Erythrose 4-phosphate + D-Xylulose 5-phosphate (R01067, EC 2.2.1.1). Catalysed by transketolase: amb0066, amb0067, amb1381.
8. D-Erythrose 4-phosphate + Glycerone phosphate <=> Sedoheptulose 1,7-bisphosphate. Sedoheptulose 1,7-bisphosphate <=> Glycerone phosphate + D-Erythrose 4-phosphate (R01829, EC 4.1.2.13). Catalysed by fructose-bisphosphate aldolase, class II: amb1380.
9. From the product of step 7: D-Erythrose 4-phosphate + D-Fructose 6-phosphate <=> Sedoheptulose 7-phosphate + D-Glyceraldehyde 3-phosphate. Reaction R08575. No gene is listed for this step.
10. From the product of step 8: Sedoheptulose 1,7-bisphosphate <=> Sedoheptulose 7-phosphate. Sedoheptulose 1,7-bisphosphate + H2O <=> Sedoheptulose 7-phosphate + Orthophosphate (R01845, EC 3.1.3.11, 3.1.3.37). Catalysed by fructose-1,6-bisphosphatase II / sedoheptulose-1,7-bisphosphatase: amb3729.
11. Sedoheptulose 7-phosphate + D-Glyceraldehyde 3-phosphate <=> D-Ribose 5-phosphate + D-Xylulose 5-phosphate (R01641, EC 2.2.1.1). Catalysed by transketolase: amb0066, amb0067, amb1381.
12. D-Ribose 5-phosphate <=> D-Ribulose 5-phosphate (R01056, EC 5.3.1.6). Catalysed by ribose 5-phosphate isomerase B: amb2338.
13. From the product of step 11: D-Xylulose 5-phosphate <=> D-Ribulose 5-phosphate. D-Ribulose 5-phosphate <=> D-Xylulose 5-phosphate (R01529, EC 5.1.3.1). Catalysed by ribulose-phosphate 3-epimerase: amb1379.
14. D-Ribulose 5-phosphate <=> D-Ribulose 1,5-bisphosphate. ATP + D-Ribulose 5-phosphate <=> ADP + D-Ribulose 1,5-bisphosphate (R01523, EC 2.7.1.19). Catalysed by phosphoribulokinase: amb2695.

Valine/isoleucine biosynthesis, pyruvate => valine / 2-oxobutanoate => isoleucine (module M00019, complete in this genome)
1. Pyruvate <=> (S)-2-Acetolactate. (S)-2-Acetolactate + CO2 <=> 2 Pyruvate (R00226, EC 2.2.1.6). Catalysed by acetolactate synthase I/II/III large subunit: amb0792, amb2550, amb3507; acetolactate synthase I/III small subunit: amb3508.
2. (S)-2-Acetolactate <=> 3-Hydroxy-3-methyl-2-oxobutanoic acid (R05071, EC 1.1.1.86). Catalysed by ketol-acid reductoisomerase: amb3509.
3. 3-Hydroxy-3-methyl-2-oxobutanoic acid => (R)-2,3-Dihydroxy-3-methylbutanoate. (R)-2,3-Dihydroxy-3-methylbutanoate + NADP+ <=> 3-Hydroxy-3-methyl-2-oxobutanoic acid + NADPH + H+ (R04440, EC 1.1.1.86). Catalysed by ketol-acid reductoisomerase: amb3509.
* Alternative to steps 2-3: (S)-2-Acetolactate => (R)-2,3-Dihydroxy-3-methylbutanoate. (R)-2,3-Dihydroxy-3-methylbutanoate + NADP+ <=> (S)-2-Acetolactate + NADPH + H+ (R04439, EC 1.1.1.86). Catalysed by ketol-acid reductoisomerase: amb3509.
4. (R)-2,3-Dihydroxy-3-methylbutanoate <=> 3-Methyl-2-oxobutanoic acid. (R)-2,3-Dihydroxy-3-methylbutanoate <=> 3-Methyl-2-oxobutanoic acid + H2O (R04441, EC 4.2.1.9). Catalysed by dihydroxy-acid dehydratase: amb2536.
5. 3-Methyl-2-oxobutanoic acid <=> L-Valine. L-Valine + 2-Oxoglutarate <=> 3-Methyl-2-oxobutanoic acid + L-Glutamate (R01214, EC 2.6.1.42). Catalysed by branched-chain amino acid aminotransferase: amb0551.
6. New starting compound: 2-Oxobutanoate <=> (S)-2-Aceto-2-hydroxybutanoate. Pyruvate + 2-Oxobutanoate <=> (S)-2-Aceto-2-hydroxybutanoate + CO2 (R08648, EC 2.2.1.6). Catalysed by acetolactate synthase I/II/III large subunit: amb0792, amb2550, amb3507; acetolactate synthase I/III small subunit: amb3508.
7. (S)-2-Aceto-2-hydroxybutanoate <=> (R)-3-Hydroxy-3-methyl-2-oxopentanoate (R05069, EC 1.1.1.86). Catalysed by ketol-acid reductoisomerase: amb3509.
8. (R)-3-Hydroxy-3-methyl-2-oxopentanoate => (R)-2,3-Dihydroxy-3-methylpentanoate. (R)-2,3-Dihydroxy-3-methylpentanoate + NADP+ <=> (R)-3-Hydroxy-3-methyl-2-oxopentanoate + NADPH + H+ (R05068, EC 1.1.1.86). Catalysed by ketol-acid reductoisomerase: amb3509.
9. (R)-2,3-Dihydroxy-3-methylpentanoate <=> (S)-3-Methyl-2-oxopentanoic acid. (R)-2,3-Dihydroxy-3-methylpentanoate <=> (S)-3-Methyl-2-oxopentanoic acid + H2O (R05070, EC 4.2.1.9). Catalysed by dihydroxy-acid dehydratase: amb2536.
10. (S)-3-Methyl-2-oxopentanoic acid <=> L-Isoleucine. L-Isoleucine + 2-Oxoglutarate <=> (S)-3-Methyl-2-oxopentanoic acid + L-Glutamate (R02199, EC 2.6.1.42). Catalysed by branched-chain amino acid aminotransferase: amb0551.

Histidine biosynthesis, PRPP => histidine (module M00026, complete in this genome)
1. 5-Phospho-alpha-D-ribose 1-diphosphate <=> 1-(5-Phospho-D-ribosyl)-ATP. 1-(5-Phospho-D-ribosyl)-ATP + Diphosphate <=> ATP + 5-Phospho-alpha-D-ribose 1-diphosphate (R01071, EC 2.4.2.17). Catalysed by ATP phosphoribosyltransferase: amb3343; ATP phosphoribosyltransferase regulatory subunit: amb3191.
2. 1-(5-Phospho-D-ribosyl)-ATP <=> Phosphoribosyl-AMP. 1-(5-Phospho-D-ribosyl)-ATP + H2O <=> Phosphoribosyl-AMP + Diphosphate (R04035, EC 3.6.1.31). Catalysed by phosphoribosyl-ATP pyrophosphohydrolase: amb4530.
3. Phosphoribosyl-AMP <=> 5-(5-Phospho-D-ribosylaminoformimino)-1-(5-phosphoribosyl)-imidazole-4-carboxamide. Phosphoribosyl-AMP + H2O <=> 5-(5-Phospho-D-ribosylaminoformimino)-1-(5-phosphoribosyl)-imidazole-4-carboxamide (R04037, EC 3.5.4.19). Catalysed by phosphoribosyl-AMP cyclohydrolase: amb2307.
4. 5-(5-Phospho-D-ribosylaminoformimino)-1-(5-phosphoribosyl)-imidazole-4-carboxamide <=> N-(5'-Phospho-D-1'-ribulosylformimino)-5-amino-1-(5''-phospho-D-ribosyl)-4-imidazolecarboxamide (R04640, EC 5.3.1.16). Catalysed by phosphoribosylformimino-5-aminoimidazole carboxamide ribotide isomerase: amb4532.
5. N-(5'-Phospho-D-1'-ribulosylformimino)-5-amino-1-(5''-phospho-D-ribosyl)-4-imidazolecarboxamide <=> D-erythro-1-(Imidazol-4-yl)glycerol 3-phosphate. N-(5'-Phospho-D-1'-ribulosylformimino)-5-amino-1-(5''-phospho-D-ribosyl)-4-imidazolecarboxamide + L-Glutamine <=> D-erythro-1-(Imidazol-4-yl)glycerol 3-phosphate + 1-(5'-Phosphoribosyl)-5-amino-4-imidazolecarboxamide + L-Glutamate (R04558, EC 4.3.2.10). Catalysed by imidazole glycerol-phosphate synthase subunit HisF: amb4531; imidazole glycerol-phosphate synthase subunit HisH: amb4533.
6. D-erythro-1-(Imidazol-4-yl)glycerol 3-phosphate <=> 3-(Imidazol-4-yl)-2-oxopropyl phosphate. D-erythro-1-(Imidazol-4-yl)glycerol 3-phosphate <=> 3-(Imidazol-4-yl)-2-oxopropyl phosphate + H2O (R03457, EC 4.2.1.19). Catalysed by imidazoleglycerol-phosphate dehydratase: amb4534.
7. 3-(Imidazol-4-yl)-2-oxopropyl phosphate <=> L-Histidinol phosphate. L-Histidinol phosphate + 2-Oxoglutarate <=> 3-(Imidazol-4-yl)-2-oxopropyl phosphate + L-Glutamate (R03243, EC 2.6.1.9). Catalysed by histidinol-phosphate aminotransferase: amb0130, amb3974.
8. L-Histidinol phosphate <=> L-Histidinol. L-Histidinol phosphate + H2O <=> L-Histidinol + Orthophosphate (R03013, EC 3.1.3.15). Catalysed by histidinol-phosphatase: amb4169.
9. L-Histidinol <=> L-Histidinal. L-Histidinol + NAD+ <=> L-Histidinal + NADH + H+ (R03012, EC 1.1.1.23). Catalysed by histidinol dehydrogenase: amb3342.
10. L-Histidinal <=> L-Histidine. L-Histidinal + H2O + NAD+ <=> L-Histidine + NADH + H+ (R01163, EC 1.1.1.23). Catalysed by histidinol dehydrogenase: amb3342.

Glycolysis (Embden-Meyerhof pathway), glucose => pyruvate (module M00001, complete in this genome)
1. alpha-D-Glucose <=> alpha-D-Glucose 6-phosphate. ATP + alpha-D-Glucose <=> ADP + alpha-D-Glucose 6-phosphate (R01786, EC 2.7.1.2). Catalysed by glucokinase: amb2112.
2. alpha-D-Glucose 6-phosphate <=> D-Fructose 6-phosphate (R13199, EC 5.3.1.9). Catalysed by glucose-6-phosphate isomerase: amb4414.
3. D-Fructose 6-phosphate <=> D-Fructose 1,6-bisphosphate. ATP + D-Fructose 6-phosphate <=> ADP + D-Fructose 1,6-bisphosphate (R00756, EC 2.7.1.11). Catalysed by ATP-dependent phosphofructokinase / diphosphate-dependent phosphofructokinase: amb2301, amb4075.
4. D-Fructose 1,6-bisphosphate <=> Glycerone phosphate + D-Glyceraldehyde 3-phosphate. Reaction R01068 (amb1380), as in step 5 of module M00165.
5. Glycerone phosphate <=> D-Glyceraldehyde 3-phosphate. Reaction R01015 (amb1819), as in step 4 of module M00165.
6. D-Glyceraldehyde 3-phosphate <=> 3-Phospho-D-glyceroyl phosphate. Reaction R01061 (amb0512), as in step 3 of module M00165.
7. 3-Phospho-D-glyceroyl phosphate <=> 3-Phospho-D-glycerate. Reaction R01512 (amb0513), as in step 2 of module M00165.
8. 3-Phospho-D-glycerate <=> 2-Phospho-D-glycerate. 2-Phospho-D-glycerate <=> 3-Phospho-D-glycerate (R01518, EC 5.4.2.11, 5.4.2.12). Catalysed by 2,3-bisphosphoglycerate-dependent phosphoglycerate mutase: amb1531; 2,3-bisphosphoglycerate-independent phosphoglycerate mutase: amb0305.
9. 2-Phospho-D-glycerate <=> Phosphoenolpyruvate. 2-Phospho-D-glycerate <=> Phosphoenolpyruvate + H2O (R00658, EC 4.2.1.11). Catalysed by enolase 1/2/3: amb1823.
10. Phosphoenolpyruvate <=> Pyruvate. ATP + Pyruvate <=> ADP + Phosphoenolpyruvate (R00200, EC 2.7.1.40). Catalysed by pyruvate kinase: amb1555, amb3174.

Pimeloyl-ACP biosynthesis, BioC-BioH pathway, malonyl-ACP => pimeloyl-ACP (module M00572, complete in this genome)
1. Malonyl-[acyl-carrier protein] <=> Malonyl-[acp] methyl ester. S-Adenosyl-L-methionine + Malonyl-[acyl-carrier protein] <=> S-Adenosyl-L-homocysteine + Malonyl-[acp] methyl ester (R09543, EC 2.1.1.197). Catalysed by malonyl-CoA O-methyltransferase: amb2761.
2. Malonyl-[acp] methyl ester <=> 3-Ketoglutaryl-[acp] methyl ester. Malonyl-[acp] methyl ester + Malonyl-[acyl-carrier protein] <=> 3-Ketoglutaryl-[acp] methyl ester + CO2 + Acyl-carrier protein (R10115, EC 2.3.1.179). Catalysed by 3-oxoacyl-[acyl-carrier-protein] synthase II: amb2108.
3. 3-Ketoglutaryl-[acp] methyl ester <=> 3-Hydroxyglutaryl-[acp] methyl ester. 3-Ketoglutaryl-[acp] methyl ester + NADPH + H+ <=> 3-Hydroxyglutaryl-[acp] methyl ester + NADP+ (R10116, EC 1.1.1.100). Catalysed by 3-oxoacyl-[acyl-carrier protein] reductase: amb2106, amb2150, amb2842.
4. 3-Hydroxyglutaryl-[acp] methyl ester <=> Enoylglutaryl-[acp] methyl ester. 3-Hydroxyglutaryl-[acp] methyl ester <=> Enoylglutaryl-[acp] methyl ester + H2O (R10117, EC 4.2.1.59). Catalysed by 3-hydroxyacyl-[acyl-carrier-protein] dehydratase: amb2487.
5. Enoylglutaryl-[acp] methyl ester <=> Glutaryl-[acp] methyl ester. Enoylglutaryl-[acp] methyl ester + NADPH + H+ <=> Glutaryl-[acp] methyl ester + NADP+ (R10118, EC 1.3.1.10). Catalysed by enoyl-[acyl-carrier protein] reductase I: amb1591, amb4226.
6. Glutaryl-[acp] methyl ester <=> 3-Ketopimeloyl-[acp] methyl ester. Glutaryl-[acp] methyl ester + Malonyl-[acyl-carrier protein] <=> 3-Ketopimeloyl-[acp] methyl ester + CO2 + Acyl-carrier protein (R10119, EC 2.3.1.179). Catalysed by 3-oxoacyl-[acyl-carrier-protein] synthase II: amb2108.
7. 3-Ketopimeloyl-[acp] methyl ester <=> 3-Hydroxypimeloyl-[acp] methyl ester. 3-Ketopimeloyl-[acp] methyl ester + NADPH + H+ <=> 3-Hydroxypimeloyl-[acp] methyl ester + NADP+ (R10120, EC 1.1.1.100). Catalysed by 3-oxoacyl-[acyl-carrier protein] reductase: amb2106, amb2150, amb2842.
8. 3-Hydroxypimeloyl-[acp] methyl ester <=> Enoylpimeloyl-[acp] methyl ester. 3-Hydroxypimeloyl-[acp] methyl ester <=> Enoylpimeloyl-[acp] methyl ester + H2O (R10121, EC 4.2.1.59). Catalysed by 3-hydroxyacyl-[acyl-carrier-protein] dehydratase: amb2487.
9. Enoylpimeloyl-[acp] methyl ester <=> Pimeloyl-[acyl-carrier protein] methyl ester. Enoylpimeloyl-[acp] methyl ester + NADPH + H+ <=> Pimeloyl-[acyl-carrier protein] methyl ester + NADP+ (R10122, EC 1.3.1.10). Catalysed by enoyl-[acyl-carrier protein] reductase I: amb1591, amb4226.
10. Pimeloyl-[acyl-carrier protein] methyl ester <=> Pimeloyl-[acyl-carrier protein]. Pimeloyl-[acyl-carrier protein] methyl ester + H2O <=> Pimeloyl-[acyl-carrier protein] + Methanol (R09725, EC 3.1.1.85). Catalysed by pimeloyl-[acyl-carrier protein] methyl ester esterase: amb2760.

Gluconeogenesis, oxaloacetate => fructose-6P (module M00003, complete in this genome)
1. Oxaloacetate <=> Phosphoenolpyruvate. GTP + Oxaloacetate <=> GDP + Phosphoenolpyruvate + CO2 (R00431, EC 4.1.1.32). Catalysed by phosphoenolpyruvate carboxykinase (GTP): amb0785. Alternatively: ITP + Oxaloacetate <=> IDP + Phosphoenolpyruvate + CO2 (R00726, EC 4.1.1.32). Catalysed by phosphoenolpyruvate carboxykinase (GTP): amb0785.
2. Phosphoenolpyruvate <=> 2-Phospho-D-glycerate. Reaction R00658 (amb1823), as in step 9 of module M00001.
3. 2-Phospho-D-glycerate <=> 3-Phospho-D-glycerate. Reaction R01518 (amb1531, amb0305), as in step 8 of module M00001.
4. 3-Phospho-D-glycerate <=> 3-Phospho-D-glyceroyl phosphate. Reaction R01512 (amb0513), as in step 2 of module M00165.
5. 3-Phospho-D-glyceroyl phosphate <=> D-Glyceraldehyde 3-phosphate. Reaction R01061 (amb0512), as in step 3 of module M00165.
6. D-Glyceraldehyde 3-phosphate <=> Glycerone phosphate. Reaction R01015 (amb1819), as in step 4 of module M00165.
7. Glycerone phosphate + D-Glyceraldehyde 3-phosphate <=> D-Fructose 1,6-bisphosphate. Reaction R01068 (amb1380), as in step 5 of module M00165.
8. D-Fructose 1,6-bisphosphate <=> D-Fructose 6-phosphate. Reaction R00762 (amb1382, amb2661, amb3729), as in step 6 of module M00165.

PreQ1 biosynthesis, GTP => 7-Aminomethyl-7-deazaguanine (module M00988, complete in this genome)
1. GTP <=> Formamidopyrimidine nucleoside triphosphate. GTP + H2O <=> Formamidopyrimidine nucleoside triphosphate (R00428, EC 3.5.4.16). Catalysed by GTP cyclohydrolase IA: amb3686, amb4223.
2. Formamidopyrimidine nucleoside triphosphate <=> 2,5-Diaminopyrimidine nucleoside triphosphate. Formamidopyrimidine nucleoside triphosphate + H2O <=> 2,5-Diaminopyrimidine nucleoside triphosphate + Formate (R05046, EC 3.5.4.16). Catalysed by GTP cyclohydrolase IA: amb3686, amb4223.
3. 2,5-Diaminopyrimidine nucleoside triphosphate <=> 2,5-Diamino-6-(5'-triphosphoryl-3',4'-trihydroxy-2'-oxopentyl)-amino-4-oxopyrimidine (R05048, EC 3.5.4.16). Catalysed by GTP cyclohydrolase IA: amb3686, amb4223.
4. 2,5-Diamino-6-(5'-triphosphoryl-3',4'-trihydroxy-2'-oxopentyl)-amino-4-oxopyrimidine <=> 7,8-Dihydroneopterin 3'-triphosphate. 7,8-Dihydroneopterin 3'-triphosphate + H2O <=> 2,5-Diamino-6-(5'-triphosphoryl-3',4'-trihydroxy-2'-oxopentyl)-amino-4-oxopyrimidine (R04639, EC 3.5.4.16). Catalysed by GTP cyclohydrolase IA: amb3686, amb4223.
5. 7,8-Dihydroneopterin 3'-triphosphate <=> 6-Carboxy-5,6,7,8-tetrahydropterin. 7,8-Dihydroneopterin 3'-triphosphate + H2O <=> 6-Carboxy-5,6,7,8-tetrahydropterin + Acetaldehyde + Triphosphate (R09959, EC 4.1.2.50). Catalysed by 6-pyruvoyltetrahydropterin/6-carboxytetrahydropterin synthase: amb0248, amb3684.
6. 6-Carboxy-5,6,7,8-tetrahydropterin <=> 7-Carboxy-7-carbaguanine. 6-Carboxy-5,6,7,8-tetrahydropterin <=> 7-Carboxy-7-carbaguanine + Ammonia (R10002, EC 4.3.99.3). Catalysed by 7-carboxy-7-deazaguanine synthase: amb0247.
7. 7-Carboxy-7-carbaguanine <=> 7-Cyano-7-carbaguanine. 2 ATP + Ammonia + 7-Carboxy-7-carbaguanine <=> 2 AMP + 2 Diphosphate + 7-Cyano-7-carbaguanine (R09978, EC 6.3.4.20). Catalysed by 7-cyano-7-deazaguanine synthase: amb4021.
8. 7-Cyano-7-carbaguanine <=> 7-Aminomethyl-7-carbaguanine. 7-Aminomethyl-7-carbaguanine + 2 NADP+ <=> 7-Cyano-7-carbaguanine + 2 NADPH + 2 H+ (R07605, EC 1.7.1.13). Catalysed by 7-cyano-7-deazaguanine reductase: amb0779.

Shikimate pathway, phosphoenolpyruvate + erythrose-4P => chorismate (module M00022, complete in this genome)
1. Phosphoenolpyruvate + D-Erythrose 4-phosphate <=> 2-Dehydro-3-deoxy-D-arabino-heptonate 7-phosphate. Phosphoenolpyruvate + D-Erythrose 4-phosphate + H2O <=> 2-Dehydro-3-deoxy-D-arabino-heptonate 7-phosphate + Orthophosphate (R01826, EC 2.5.1.54). Catalysed by 3-deoxy-7-phosphoheptulonate synthase: amb1219.
2. 2-Dehydro-3-deoxy-D-arabino-heptonate 7-phosphate <=> 3-Dehydroquinate. 2-Dehydro-3-deoxy-D-arabino-heptonate 7-phosphate <=> 3-Dehydroquinate + Orthophosphate (R03083, EC 4.2.3.4). Catalysed by 3-dehydroquinate synthase: amb0135, amb3925.
3. 3-Dehydroquinate <=> 3-Dehydroshikimate. 3-Dehydroquinate <=> 3-Dehydroshikimate + H2O (R03084, EC 4.2.1.10). Catalysed by 3-dehydroquinate dehydratase II: amb2706.
4. 3-Dehydroshikimate <=> Shikimate. Shikimate + NADP+ <=> 3-Dehydroshikimate + NADPH + H+ (R02413, EC 1.1.1.25). Catalysed by shikimate dehydrogenase: amb4547.
5. Shikimate <=> Shikimate 3-phosphate. ATP + Shikimate <=> ADP + Shikimate 3-phosphate (R02412, EC 2.7.1.71). Catalysed by shikimate kinase: amb3926.
6. Shikimate 3-phosphate <=> 5-O-(1-Carboxyvinyl)-3-phosphoshikimate. Phosphoenolpyruvate + Shikimate 3-phosphate <=> Orthophosphate + 5-O-(1-Carboxyvinyl)-3-phosphoshikimate (R03460, EC 2.5.1.19). Catalysed by 3-phosphoshikimate 1-carboxyvinyltransferase: amb4263.
7. 5-O-(1-Carboxyvinyl)-3-phosphoshikimate <=> Chorismate. 5-O-(1-Carboxyvinyl)-3-phosphoshikimate <=> Chorismate + Orthophosphate (R01714, EC 4.2.3.5). Catalysed by chorismate synthase: amb1590.

UDP-MurNAc biosynthesis, Fru-6P => UDP-MurNAc (module M00995, complete in this genome)
1. D-Fructose 6-phosphate <=> D-Glucosamine 6-phosphate. L-Glutamine + D-Fructose 6-phosphate <=> L-Glutamate + D-Glucosamine 6-phosphate (R00768, EC 2.6.1.16). Catalysed by glutamine---fructose-6-phosphate transaminase (isomerizing): amb1279.
